iCN718 strain model 470.1865: ASN transport
Organism: Acinetobacter baumannii strain 470.1865
3 reactions.

- L-Asparagine [extracellular space] + H+ [extracellular space] → L-Asparagine [cytosol] + H+ [cytosol]. L asparagine reversible transport via proton symport, no gene assigned.
- L-Asparagine [extracellular space] + ATP C10H12N5O13P3 [cytosol] + H2O [cytosol] → ADP C10H12N5O10P2 [cytosol] + L-Asparagine [cytosol] + H+ [cytosol] + Phosphate [cytosol]. L-asparagine transport via ABC system, no gene assigned.
- L-Asparagine [extracellular space] + Sodium [extracellular space] → L-Asparagine [cytosol] + Sodium [cytosol]. L-asparagine transport in via sodium symport, no gene assigned.